Xylene degradation in Prevotella ruminicola (strain ATCC 19189 / JCM 8958 / 23)
Subsystem of Path2Models BMID000000141980, a genome-scale metabolic model of Prevotella ruminicola (strain ATCC 19189 / JCM 8958 / 23). It holds 1 reaction.
The model assigns no subsystems; reactions are grouped by the KEGG pathway of their KEGG reaction, so a group may be only a fragment of its pathway. Arrows are two-way because the pipeline did not curate directions.

1. acetaldehyde:NAD+ oxidoreductase (CoA-acetylating), EC 1.2.1.10
   H(+) + NADH(2-) + acetyl-CoA(4-) <-> CoA + acetaldehyde + NAD(+)  (intracellular)